Glycerolipid metabolism in Chlamydomonas reinhardtii (part 3 of 4)
Subsystem of Model Exported from COBRA Toolbox (arendma/COMMIT), a genome-scale metabolic model of Chlamydomonas reinhardtii. It holds 348 reactions and 65 genes.

187. phospholipid: diacylglycerol acyltransferase (16:0)
   1,2-Diacyl-sn-glycerol (1-hexadecanoyl,2-(9Z)-octadecenoyl, 16:0/18:1(9Z)) + 1-(11Z)-octadecenoyl,2-hexadecanoyl-sn-glycerol 3-phosphate => 1-octadec-11-enoyl-sn-glycerol 3-phosphate + Triacylglycerol (16:0/18:1(9Z)/16:0)  (cytosol)
   Genes: Cre02.g106400.t1.1

188. phospholipid: diacylglycerol acyltransferase (16:0)
   1,2-Diacyl-sn-glycerol (1-hexadecanoyl,2-(9Z)-octadecenoyl, 16:0/18:1(9Z)) + 1-(9Z)-octadecenoyl,2-hexadecanoyl-sn-glycerol 3-phosphate => 1-octadec-9-enoyl-sn-glycerol 3-phosphate + Triacylglycerol (16:0/18:1(9Z)/16:0)  (cytosol)
   Genes: Cre02.g106400.t1.1

189. phospholipid: diacylglycerol acyltransferase (18:1(11Z))
   1,2-Diacyl-sn-glycerol (1-hexadecanoyl,2-(9Z)-octadecenoyl, 16:0/18:1(9Z)) + 1-hexadecanoyl,2-(11Z)-octadecenoyl-sn-glycerol 3-phosphate => 1-hexadecanoyl-sn-glycerol 3-phosphate + Triacylglycerol (16:0/18:1(9Z)/18:1(11Z))  (cytosol)
   Genes: Cre02.g106400.t1.1

190. phospholipid: diacylglycerol acyltransferase (18:1(11Z))
   1,2-Diacyl-sn-glycerol (1-hexadecanoyl,2-(9Z)-octadecenoyl, 16:0/18:1(9Z)) + 1-(11Z)-octadecenoyl,2-(11Z)-octadecenoyl-sn-glycerol 3-phosphate => 1-octadec-11-enoyl-sn-glycerol 3-phosphate + Triacylglycerol (16:0/18:1(9Z)/18:1(11Z))  (cytosol)
   Genes: Cre02.g106400.t1.1

191. phospholipid: diacylglycerol acyltransferase (18:1(11Z))
   1,2-Diacyl-sn-glycerol (1-hexadecanoyl,2-(9Z)-octadecenoyl, 16:0/18:1(9Z)) + 1-(9Z)-octadecenoyl,2-(11Z)-octadecenoyl-sn-glycerol 3-phosphate => 1-octadec-9-enoyl-sn-glycerol 3-phosphate + Triacylglycerol (16:0/18:1(9Z)/18:1(11Z))  (cytosol)
   Genes: Cre02.g106400.t1.1

192. phospholipid: diacylglycerol acyltransferase (18:1(9Z))
   1,2-Diacyl-sn-glycerol (1-hexadecanoyl,2-(9Z)-octadecenoyl, 16:0/18:1(9Z)) + 1-octadecanoyl,2-(9Z)-octadecenoyl-sn-glycerol 3-phosphate => 1-octadecanoyl-sn-glycerol 3-phosphate + Triacylglycerol (16:0/18:1(9Z)/18:1(9Z))  (cytosol)
   Genes: Cre02.g106400.t1.1

193. 1-octadecanoyl-sn-glycerol 3-phosphate O-acyltransferase ((9Z)-C18:1) (CoA substrate)
   1-octadecanoyl-sn-glycerol 3-phosphate + (9Z)-octadecenoyl-coa => CoA + 1-octadecanoyl,2-(9Z)-octadecenoyl-sn-glycerol 3-phosphate  (cytosol)
   Genes: Cre09.g398289.t1.1

194. phosphatidate phosphatase (18:0/18:1(9Z))
   H2O + 1-octadecanoyl,2-(9Z)-octadecenoyl-sn-glycerol 3-phosphate => 1,2-Diacyl-sn-glycerol (1-octadecanoyl,2-(9Z)-octadecenoyl, 18:0/18:1(9Z)) + Phosphate  (cytosol)

195. diacylglycerol kinase (18:0/18:1(9Z))
   1,2-Diacyl-sn-glycerol (1-octadecanoyl,2-(9Z)-octadecenoyl, 18:0/18:1(9Z)) + ATP => ADP + H+ + 1-octadecanoyl,2-(9Z)-octadecenoyl-sn-glycerol 3-phosphate  (cytosol)
   Genes: Cre07.g312400.t1.1 or Cre07.g325550.t1.1

196. phospholipid: diacylglycerol acyltransferase (18:1(9Z))
   1,2-Diacyl-sn-glycerol (1-hexadecanoyl,2-(11Z)-octadecenoyl, 16:0/18:1(11Z)) + 1-octadecanoyl,2-(9Z)-octadecenoyl-sn-glycerol 3-phosphate => 1-octadecanoyl-sn-glycerol 3-phosphate + Triacylglycerol (16:0/18:1(11Z)/18:1(9Z))  (cytosol)
   Genes: Cre02.g106400.t1.1

197. phospholipid: diacylglycerol acyltransferase (18:1(9Z))
   1,2-Diacyl-sn-glycerol (1-octadecanoyl,2-(9Z)-octadecenoyl, 18:0/18:1(9Z)) + 1-octadecanoyl,2-(9Z)-octadecenoyl-sn-glycerol 3-phosphate => 1-octadecanoyl-sn-glycerol 3-phosphate + Triacylglycerol (18:0/18:1(9Z)/18:1(9Z))  (cytosol)
   Genes: Cre02.g106400.t1.1

198. phospholipid: diacylglycerol acyltransferase (18:1(9Z))
   1,2-Diacyl-sn-glycerol (1,2-di-(11Z)-octadecenoyl, 18:1(11Z)/18:1(11Z)) + 1-octadecanoyl,2-(9Z)-octadecenoyl-sn-glycerol 3-phosphate => 1-octadecanoyl-sn-glycerol 3-phosphate + Triacylglycerol (18:1(11Z)/18:1(11Z)/18:1(9Z))  (cytosol)
   Genes: Cre02.g106400.t1.1

199. phospholipid: diacylglycerol acyltransferase (18:1(9Z))
   1,2-Diacyl-sn-glycerol (1-(11Z)-octadecenoyl,2-(9Z)-octadecenoyl, 18:1(11Z)/18:1(9Z)) + 1-octadecanoyl,2-(9Z)-octadecenoyl-sn-glycerol 3-phosphate => 1-octadecanoyl-sn-glycerol 3-phosphate + Triacylglycerol (18:1(11Z)/18:1(9Z)/18:1(9Z))  (cytosol)
   Genes: Cre02.g106400.t1.1

200. phospholipid: diacylglycerol acyltransferase (18:1(9Z))
   1,2-Diacyl-sn-glycerol (1-(9Z)-octadecenoyl,2-(11Z)-octadecenoyl, 18:1(9Z)/18:1(11Z)) + 1-octadecanoyl,2-(9Z)-octadecenoyl-sn-glycerol 3-phosphate => 1-octadecanoyl-sn-glycerol 3-phosphate + Triacylglycerol (18:1(9Z)/18:1(11Z)/18:1(9Z))  (cytosol)
   Genes: Cre02.g106400.t1.1

201. phospholipid: diacylglycerol acyltransferase (18:1(9Z))
   1,2-Diacyl-sn-glycerol (1,2-di-(9Z)-octadecenoyl, 18:1(9Z)/18:1(9Z)) + 1-octadecanoyl,2-(9Z)-octadecenoyl-sn-glycerol 3-phosphate => 1-octadecanoyl-sn-glycerol 3-phosphate + Triacylglycerol (18:1(9Z)/18:1(9Z)/18:1(9Z))  (cytosol)
   Genes: Cre02.g106400.t1.1

202. phospholipid: diacylglycerol acyltransferase (16:0)
   1,2-Diacyl-sn-glycerol (1-octadecanoyl,2-(9Z)-octadecenoyl, 18:0/18:1(9Z)) + 1-(11Z)-octadecenoyl,2-hexadecanoyl-sn-glycerol 3-phosphate => 1-octadec-11-enoyl-sn-glycerol 3-phosphate + Triacylglycerol (18:0/18:1(9Z)/16:0)  (cytosol)
   Genes: Cre02.g106400.t1.1

203. phospholipid: diacylglycerol acyltransferase (16:0)
   1,2-Diacyl-sn-glycerol (1-octadecanoyl,2-(9Z)-octadecenoyl, 18:0/18:1(9Z)) + 1-(9Z)-octadecenoyl,2-hexadecanoyl-sn-glycerol 3-phosphate => 1-octadec-9-enoyl-sn-glycerol 3-phosphate + Triacylglycerol (18:0/18:1(9Z)/16:0)  (cytosol)
   Genes: Cre02.g106400.t1.1

204. phospholipid: diacylglycerol acyltransferase (18:1(11Z))
   1,2-Diacyl-sn-glycerol (1-octadecanoyl,2-(9Z)-octadecenoyl, 18:0/18:1(9Z)) + 1-hexadecanoyl,2-(11Z)-octadecenoyl-sn-glycerol 3-phosphate => 1-hexadecanoyl-sn-glycerol 3-phosphate + Triacylglycerol (18:0/18:1(9Z)/18:1(11Z))  (cytosol)
   Genes: Cre02.g106400.t1.1

205. phospholipid: diacylglycerol acyltransferase (18:1(11Z))
   1,2-Diacyl-sn-glycerol (1-octadecanoyl,2-(9Z)-octadecenoyl, 18:0/18:1(9Z)) + 1-(11Z)-octadecenoyl,2-(11Z)-octadecenoyl-sn-glycerol 3-phosphate => 1-octadec-11-enoyl-sn-glycerol 3-phosphate + Triacylglycerol (18:0/18:1(9Z)/18:1(11Z))  (cytosol)
   Genes: Cre02.g106400.t1.1

206. phospholipid: diacylglycerol acyltransferase (18:1(11Z))
   1,2-Diacyl-sn-glycerol (1-octadecanoyl,2-(9Z)-octadecenoyl, 18:0/18:1(9Z)) + 1-(9Z)-octadecenoyl,2-(11Z)-octadecenoyl-sn-glycerol 3-phosphate => 1-octadec-9-enoyl-sn-glycerol 3-phosphate + Triacylglycerol (18:0/18:1(9Z)/18:1(11Z))  (cytosol)
   Genes: Cre02.g106400.t1.1

207. phospholipid: diacylglycerol acyltransferase (18:1(11Z))
   1,2-Diacyl-sn-glycerol (1,2-di-(9Z)-octadecenoyl, 18:1(9Z)/18:1(9Z)) + 1-(11Z)-octadecenoyl,2-(11Z)-octadecenoyl-sn-glycerol 3-phosphate => 1-octadec-11-enoyl-sn-glycerol 3-phosphate + Triacylglycerol (18:1(9Z)/18:1(9Z)/18:1(11Z))  (cytosol)
   Genes: Cre02.g106400.t1.1

208. phospholipid: diacylglycerol acyltransferase (18:1(11Z))
   1,2-Diacyl-sn-glycerol (1,2-di-(9Z)-octadecenoyl, 18:1(9Z)/18:1(9Z)) + 1-(9Z)-octadecenoyl,2-(11Z)-octadecenoyl-sn-glycerol 3-phosphate => 1-octadec-9-enoyl-sn-glycerol 3-phosphate + Triacylglycerol (18:1(9Z)/18:1(9Z)/18:1(11Z))  (cytosol)
   Genes: Cre02.g106400.t1.1

209. phospholipid: diacylglycerol acyltransferase (18:1(9Z))
   1,2-Diacyl-sn-glycerol (1,2-di-(9Z)-octadecenoyl, 18:1(9Z)/18:1(9Z)) + 1-(11Z)-octadecenoyl,2-(9Z)-octadecenoyl-sn-glycerol 3-phosphate => 1-octadec-11-enoyl-sn-glycerol 3-phosphate + Triacylglycerol (18:1(9Z)/18:1(9Z)/18:1(9Z))  (cytosol)
   Genes: Cre02.g106400.t1.1

210. phospholipid: diacylglycerol acyltransferase (18:1(11Z))
   1,2-Diacyl-sn-glycerol (1,2-di-(11Z)-octadecenoyl, 18:1(11Z)/18:1(11Z)) + 1-(9Z)-octadecenoyl,2-(11Z)-octadecenoyl-sn-glycerol 3-phosphate => 1-octadec-9-enoyl-sn-glycerol 3-phosphate + Triacylglycerol (18:1(11Z)/18:1(11Z)/18:1(11Z))  (cytosol)
   Genes: Cre02.g106400.t1.1

211. phospholipid: diacylglycerol acyltransferase (18:1(11Z))
   1,2-Diacyl-sn-glycerol (1-(11Z)-octadecenoyl,2-(9Z)-octadecenoyl, 18:1(11Z)/18:1(9Z)) + 1-(9Z)-octadecenoyl,2-(11Z)-octadecenoyl-sn-glycerol 3-phosphate => 1-octadec-9-enoyl-sn-glycerol 3-phosphate + Triacylglycerol (18:1(11Z)/18:1(9Z)/18:1(11Z))  (cytosol)
   Genes: Cre02.g106400.t1.1

212. phospholipid: diacylglycerol acyltransferase (18:1(11Z))
   1,2-Diacyl-sn-glycerol (1-(9Z)-octadecenoyl,2-(11Z)-octadecenoyl, 18:1(9Z)/18:1(11Z)) + 1-(9Z)-octadecenoyl,2-(11Z)-octadecenoyl-sn-glycerol 3-phosphate => 1-octadec-9-enoyl-sn-glycerol 3-phosphate + Triacylglycerol (18:1(9Z)/18:1(11Z)/18:1(11Z))  (cytosol)
   Genes: Cre02.g106400.t1.1

213. phospholipid: diacylglycerol acyltransferase (16:0)
   1,2-Diacyl-sn-glycerol (1,2-di-(11Z)-octadecenoyl, 18:1(11Z)/18:1(11Z)) + 1-(9Z)-octadecenoyl,2-hexadecanoyl-sn-glycerol 3-phosphate => 1-octadec-9-enoyl-sn-glycerol 3-phosphate + Triacylglycerol (18:1(11Z)/18:1(11Z)/16:0)  (cytosol)
   Genes: Cre02.g106400.t1.1

214. phospholipid: diacylglycerol acyltransferase (16:0)
   1,2-Diacyl-sn-glycerol (1-(11Z)-octadecenoyl,2-(9Z)-octadecenoyl, 18:1(11Z)/18:1(9Z)) + 1-(9Z)-octadecenoyl,2-hexadecanoyl-sn-glycerol 3-phosphate => 1-octadec-9-enoyl-sn-glycerol 3-phosphate + Triacylglycerol (18:1(11Z)/18:1(9Z)/16:0)  (cytosol)
   Genes: Cre02.g106400.t1.1

215. phospholipid: diacylglycerol acyltransferase (18:1(11Z))
   1,2-Diacyl-sn-glycerol (1-(9Z)-octadecenoyl,2-(11Z)-octadecenoyl, 18:1(9Z)/18:1(11Z)) + 1-hexadecanoyl,2-(11Z)-octadecenoyl-sn-glycerol 3-phosphate => 1-hexadecanoyl-sn-glycerol 3-phosphate + Triacylglycerol (18:1(9Z)/18:1(11Z)/18:1(11Z))  (cytosol)
   Genes: Cre02.g106400.t1.1

216. phospholipid: diacylglycerol acyltransferase (18:1(11Z))
   1,2-Diacyl-sn-glycerol (1-(9Z)-octadecenoyl,2-(11Z)-octadecenoyl, 18:1(9Z)/18:1(11Z)) + 1-(11Z)-octadecenoyl,2-(11Z)-octadecenoyl-sn-glycerol 3-phosphate => 1-octadec-11-enoyl-sn-glycerol 3-phosphate + Triacylglycerol (18:1(9Z)/18:1(11Z)/18:1(11Z))  (cytosol)
   Genes: Cre02.g106400.t1.1

217. phospholipid: diacylglycerol acyltransferase (16:0)
   1,2-Diacyl-sn-glycerol (1-(11Z)-octadecenoyl,2-(9Z)-octadecenoyl, 18:1(11Z)/18:1(9Z)) + 1-(11Z)-octadecenoyl,2-hexadecanoyl-sn-glycerol 3-phosphate => 1-octadec-11-enoyl-sn-glycerol 3-phosphate + Triacylglycerol (18:1(11Z)/18:1(9Z)/16:0)  (cytosol)
   Genes: Cre02.g106400.t1.1

218. phospholipid: diacylglycerol acyltransferase (18:1(11Z))
   1,2-Diacyl-sn-glycerol (1-(11Z)-octadecenoyl,2-(9Z)-octadecenoyl, 18:1(11Z)/18:1(9Z)) + 1-hexadecanoyl,2-(11Z)-octadecenoyl-sn-glycerol 3-phosphate => 1-hexadecanoyl-sn-glycerol 3-phosphate + Triacylglycerol (18:1(11Z)/18:1(9Z)/18:1(11Z))  (cytosol)
   Genes: Cre02.g106400.t1.1

219. phospholipid: diacylglycerol acyltransferase (18:1(11Z))
   1,2-Diacyl-sn-glycerol (1-(11Z)-octadecenoyl,2-(9Z)-octadecenoyl, 18:1(11Z)/18:1(9Z)) + 1-(11Z)-octadecenoyl,2-(11Z)-octadecenoyl-sn-glycerol 3-phosphate => 1-octadec-11-enoyl-sn-glycerol 3-phosphate + Triacylglycerol (18:1(11Z)/18:1(9Z)/18:1(11Z))  (cytosol)
   Genes: Cre02.g106400.t1.1

220. phospholipid: diacylglycerol acyltransferase (18:1(11Z))
   1,2-Diacyl-sn-glycerol (1,2-di-(11Z)-octadecenoyl, 18:1(11Z)/18:1(11Z)) + 1-(11Z)-octadecenoyl,2-(11Z)-octadecenoyl-sn-glycerol 3-phosphate => 1-octadec-11-enoyl-sn-glycerol 3-phosphate + Triacylglycerol (18:1(11Z)/18:1(11Z)/18:1(11Z))  (cytosol)
   Genes: Cre02.g106400.t1.1

221. phospholipid: diacylglycerol acyltransferase (18:1(11Z))
   1,2-Diacyl-sn-glycerol (1,2-di-(11Z)-octadecenoyl, 18:1(11Z)/18:1(11Z)) + 1-hexadecanoyl,2-(11Z)-octadecenoyl-sn-glycerol 3-phosphate => 1-hexadecanoyl-sn-glycerol 3-phosphate + Triacylglycerol (18:1(11Z)/18:1(11Z)/18:1(11Z))  (cytosol)
   Genes: Cre02.g106400.t1.1

222. glycerol-3-phosphate: acyl-coa acyltransferase (18:0), EC 2.3.1.15
   Glycerol 3-phosphate + octadecanoyl-coa => 1-octadecanoyl-sn-glycerol 3-phosphate + CoA  (cytosol)
   Genes: Cre06.g273250.t1.2

223. glycerol-3-phosphate: acyl-coa acyltransferase (18:1(9Z))
   Glycerol 3-phosphate + (9Z)-octadecenoyl-coa => 1-octadec-9-enoyl-sn-glycerol 3-phosphate + CoA  (cytosol)
   Genes: Cre06.g273250.t1.2

224. glycerol-3-phosphate: acyl-coa acyltransferase (18:1(11Z)), EC 2.3.1.15
   Glycerol 3-phosphate + (11Z)-octadecenoyl-coa => 1-octadec-11-enoyl-sn-glycerol 3-phosphate + CoA  (cytosol)
   Genes: Cre06.g273250.t1.2

225. diacylglycerol kinase (16:0/18:1(11Z))
   1,2-Diacyl-sn-glycerol (1-hexadecanoyl,2-(11Z)-octadecenoyl, 16:0/18:1(11Z)) + ATP => ADP + H+ + 1-hexadecanoyl,2-(11Z)-octadecenoyl-sn-glycerol 3-phosphate  (cytosol)
   Genes: Cre07.g312400.t1.1 or Cre07.g325550.t1.1

226. phospholipid: diacylglycerol acyltransferase (18:1(11Z))
   1,2-Diacyl-sn-glycerol (1-hexadecanoyl,2-(11Z)-octadecenoyl, 16:0/18:1(11Z)) + 1-hexadecanoyl,2-(11Z)-octadecenoyl-sn-glycerol 3-phosphate => 1-hexadecanoyl-sn-glycerol 3-phosphate + Triacylglycerol (16:0/18:1(11Z)/18:1(11Z))  (cytosol)
   Genes: Cre02.g106400.t1.1

227. glycerol-3-phosphate acyltransferase (C16:0), EC 2.3.1.15
   Glycerol 3-phosphate + Palmitoyl-ACP (n-C16:0ACP) => 1-hexadecanoyl-sn-glycerol 3-phosphate + acyl carrier protein  (chloroplast)
   Genes: Cre13.g577100.t1.2 and Cre02.g143000.t1.2

228. 1-hexadecanoyl-sn-glycerol 3-phosphate O-acyltransferase ((9Z)-C18:1) (ACP substrate)
   1-hexadecanoyl-sn-glycerol 3-phosphate + cis-octadec-9-enoyl-[acyl-carrier protein] ((9Z)-n-C18:1) => acyl carrier protein + 1-hexadecanoyl,2-(9Z)-octadecenoyl-sn-glycerol 3-phosphate  (chloroplast)
   Genes: Cre13.g577100.t1.2 and Cre09.g398289.t1.1

229. phosphatidate phosphatase (16:0/18:1(9Z)), chloroplast
   H2O + 1-hexadecanoyl,2-(9Z)-octadecenoyl-sn-glycerol 3-phosphate => 1,2-Diacyl-sn-glycerol (1-hexadecanoyl,2-(9Z)-octadecenoyl, 16:0/18:1(9Z)) + Phosphate  (chloroplast)
   Genes: Cre05.g230900.t1.1 or Cre05.g240000.t1.2 or Cre12.g506600.t1.2

230. diacylglycerol kinase (16:0/18:1(9Z)), chloroplast
   1,2-Diacyl-sn-glycerol (1-hexadecanoyl,2-(9Z)-octadecenoyl, 16:0/18:1(9Z)) + ATP => ADP + H+ + 1-hexadecanoyl,2-(9Z)-octadecenoyl-sn-glycerol 3-phosphate  (chloroplast)
   Genes: Cre07.g312400.t1.1 or Cre07.g325550.t1.1

231. 1-hexadecanoyl-sn-glycerol 3-phosphate O-acyltransferase (n-C16:0) (ACP substrate), EC 2.3.1.51
   1-hexadecanoyl-sn-glycerol 3-phosphate + Palmitoyl-ACP (n-C16:0ACP) => acyl carrier protein + 1,2-dihexadecanoyl-sn-glycerol 3-phosphate  (chloroplast)
   Genes: Cre13.g577100.t1.2 and Cre09.g398289.t1.1

232. Phosphatidate phosphatase (n-C16:0), EC 3.1.3.4
   H2O + 1,2-dihexadecanoyl-sn-glycerol 3-phosphate => 1,2-Diacyl-sn-glycerol (dihexadecanoyl, n-C16:0) + Phosphate  (chloroplast)
   Genes: Cre05.g230900.t1.1 or Cre05.g240000.t1.2 or Cre12.g506600.t1.2

233. diacylglycerol kinase (n-C16:0), EC 2.7.1.107
   1,2-Diacyl-sn-glycerol (dihexadecanoyl, n-C16:0) + ATP => ADP + H+ + 1,2-dihexadecanoyl-sn-glycerol 3-phosphate  (chloroplast)
   Genes: Cre07.g312400.t1.1 or Cre07.g325550.t1.1

234. sulfolipid synthase (16:0/16:0)
   1,2-Diacyl-sn-glycerol (dihexadecanoyl, n-C16:0) + UDP-6-sulfoquinovose => H+ + Sulfoquinovosyldiacylglycerol (dihexadecanoyl, n-C16:0) + UDP  (chloroplast)
   Genes: Cre01.g038550.t1.1

235. glycerol-3-phosphate acyltransferase (C18:0), EC 2.3.1.15
   Glycerol 3-phosphate + Octadecanoyl-ACP (n-C18:0ACP) => 1-octadecanoyl-sn-glycerol 3-phosphate + acyl carrier protein  (chloroplast)
   Genes: Cre13.g577100.t1.2 and Cre02.g143000.t1.2

236. 1-octadecanoyl-sn-glycerol 3-phosphate O-acyltransferase ((9Z)-C18:1) (ACP substrate)
   1-octadecanoyl-sn-glycerol 3-phosphate + cis-octadec-9-enoyl-[acyl-carrier protein] ((9Z)-n-C18:1) => acyl carrier protein + 1-octadecanoyl,2-(9Z)-octadecenoyl-sn-glycerol 3-phosphate  (chloroplast)
   Genes: Cre13.g577100.t1.2 and Cre09.g398289.t1.1

237. phosphatidate phosphatase (18:0/18:1(9Z)), chloroplast
   H2O + 1-octadecanoyl,2-(9Z)-octadecenoyl-sn-glycerol 3-phosphate => 1,2-Diacyl-sn-glycerol (1-octadecanoyl,2-(9Z)-octadecenoyl, 18:0/18:1(9Z)) + Phosphate  (chloroplast)
   Genes: Cre05.g230900.t1.1 or Cre05.g240000.t1.2 or Cre12.g506600.t1.2

238. diacylglycerol kinase (18:0/18:1(9Z)), chloroplast
   1,2-Diacyl-sn-glycerol (1-octadecanoyl,2-(9Z)-octadecenoyl, 18:0/18:1(9Z)) + ATP => ADP + H+ + 1-octadecanoyl,2-(9Z)-octadecenoyl-sn-glycerol 3-phosphate  (chloroplast)
   Genes: Cre07.g312400.t1.1 or Cre07.g325550.t1.1

239. glycerol-3-phosphate acyltransferase ((9Z)-C18:1)
   Glycerol 3-phosphate + cis-octadec-9-enoyl-[acyl-carrier protein] ((9Z)-n-C18:1) => 1-octadec-9-enoyl-sn-glycerol 3-phosphate + acyl carrier protein  (chloroplast)
   Genes: Cre13.g577100.t1.2 and Cre02.g143000.t1.2

240. 1-octadec-9-enoyl-sn-glycerol 3-phosphateO-acyltransferase (n-C16:0) (ACP substrate)
   1-octadec-9-enoyl-sn-glycerol 3-phosphate + Palmitoyl-ACP (n-C16:0ACP) => acyl carrier protein + 1-(9Z)-octadecenoyl,2-hexadecanoyl-sn-glycerol 3-phosphate  (chloroplast)
   Genes: Cre13.g577100.t1.2 and Cre09.g398289.t1.1

241. phosphatidate phosphatase (18:1(9Z)/16:0)
   H2O + 1-(9Z)-octadecenoyl,2-hexadecanoyl-sn-glycerol 3-phosphate => 1,2-Diacyl-sn-glycerol (1-(9Z)-octadecenoyl,2-hexadecanoyl, 18:1(9Z)/16:0) + Phosphate  (chloroplast)
   Genes: Cre05.g230900.t1.1 or Cre05.g240000.t1.2 or Cre12.g506600.t1.2

242. diacylglycerol kinase (18:1(9Z)/16:0)
   1,2-Diacyl-sn-glycerol (1-(9Z)-octadecenoyl,2-hexadecanoyl, 18:1(9Z)/16:0) + ATP => ADP + H+ + 1-(9Z)-octadecenoyl,2-hexadecanoyl-sn-glycerol 3-phosphate  (chloroplast)
   Genes: Cre07.g312400.t1.1 or Cre07.g325550.t1.1

243. monogalactosyldiacylglycerol synthase (18:1(9Z)/16:0)
   1,2-Diacyl-sn-glycerol (1-(9Z)-octadecenoyl,2-hexadecanoyl, 18:1(9Z)/16:0) + UDP-galactose => H+ + Monogalactosyldiacylglycerol (1-(9Z)-octadecenoyl,2-hexadecanoyl, 18:1(9Z)/16:0) + UDP  (chloroplast)
   Genes: Cre13.g585301.t1.1

244. digalactosyldiacylglycerol synthase (18:1(9Z)/16:0)
   Monogalactosyldiacylglycerol (1-(9Z)-octadecenoyl,2-hexadecanoyl, 18:1(9Z)/16:0) + UDP-galactose => Digalactosyldiacylglycerol (1-(9Z)-octadecenoyl,2-hexadecanoyl, 18:1(9Z)/16:0) + H+ + UDP  (chloroplast)
   Genes: Cre13.g583600.t1.2

245. digalatcosyldiacylglycerol palmitate delta7-desaturase (18:1(9Z)/16:1(7Z))
   Digalactosyldiacylglycerol (1-(9Z)-octadecenoyl,2-hexadecanoyl, 18:1(9Z)/16:0) + Oxidized ferredoxin + 4 NADPH + O2 => Digalactosyldiacylglycerol (1-(9Z)-octadecenoyl,2-(7Z)-hexadecenoyl, 18:1(9Z)/16:1(7Z)) + Reduced ferredoxin + 2 H2O + 4 NADP+  (chloroplast)
   Genes: (Cre13.g590500.t1.1 and Cre16.g658400.t1.2) or (Cre09.g397250.t1.2 and Cre16.g658400.t1.2) or (Cre06.g288650.t1.2 and Cre16.g658400.t1.2) or (Cre13.g590500.t1.1 and Cre17.g700950.t1.2) or (Cre09.g397250.t1.2 and Cre17.g700950.t1.2) or (Cre06.g288650.t1.2 and Cre17.g700950.t1.2) or (Cre13.g590500.t1.1 and Cre03.g183850.t1.2) or (Cre09.g397250.t1.2 and Cre03.g183850.t1.2) or (Cre06.g288650.t1.2 and Cre03.g183850.t1.2) or (Cre13.g590500.t1.1 and Cre06.g306350.t1.2) or (Cre09.g397250.t1.2 and Cre06.g306350.t1.2) or (Cre06.g288650.t1.2 and Cre06.g306350.t1.2) or (Cre13.g590500.t1.1 and Cre07.g334800.t1.2) or (Cre09.g397250.t1.2 and Cre07.g334800.t1.2) or (Cre06.g288650.t1.2 and Cre07.g334800.t1.2) or (Cre13.g590500.t1.1 and Cre07.g334800.t2.1) or (Cre09.g397250.t1.2 and Cre07.g334800.t2.1) or (Cre06.g288650.t1.2 and Cre07.g334800.t2.1)

246. digalactosyl-diacylglycerol galactohydrolase (18:1(9Z)/16:1(7Z))
   Digalactosyldiacylglycerol (1-(9Z)-octadecenoyl,2-(7Z)-hexadecenoyl, 18:1(9Z)/16:1(7Z)) + H2O => D-Galactose + Monogalactosyldiacylglycerol (1-(9Z)-octadecenoyl,2-(7Z)-hexadecenoyl, 18:1(9Z)/16:1(7Z))  (chloroplast)
   Genes: Cre01.g026250.t1.2

247. omega-6 desaturase (18:1(9Z)/16:2(7Z,10Z)) (MGDG)
   Oxidized ferredoxin + Monogalactosyldiacylglycerol (1-(9Z)-octadecenoyl,2-(7Z)-hexadecenoyl, 18:1(9Z)/16:1(7Z)) + 4 NADPH + O2 => Reduced ferredoxin + 2 H2O + Monogalactosyldiacylglycerol (1-(9Z)-octadecenoyl,2-(7Z,10Z)-hexadecadienoyl, 18:1(9Z)/16:2(7Z,10Z)) + 4 NADP+  (chloroplast)
   Genes: (Cre13.g590500.t1.1 and Cre16.g658400.t1.2) or (Cre13.g590500.t1.1 and Cre17.g700950.t1.2) or (Cre13.g590500.t1.1 and Cre03.g183850.t1.2) or (Cre13.g590500.t1.1 and Cre06.g306350.t1.2) or (Cre13.g590500.t1.1 and Cre07.g334800.t1.2) or (Cre13.g590500.t1.1 and Cre07.g334800.t2.1)

248. omega-3 desaturase (18:1(9Z)/16:3(7Z,10Z,13Z)) (MGDG)
   Oxidized ferredoxin + Monogalactosyldiacylglycerol (1-(9Z)-octadecenoyl,2-(7Z,10Z)-hexadecadienoyl, 18:1(9Z)/16:2(7Z,10Z)) + 4 NADPH + O2 => Reduced ferredoxin + 2 H2O + Monogalactosyldiacylglycerol (1-(9Z)-octadecenoyl,2-(7Z,10Z,13Z)-hexadecatrienoyl, 18:1(9Z)/16:3(7Z,10Z,13Z)) + 4 NADP+  (chloroplast)
   Genes: (Cre01.g038600.t1.2 and Cre16.g658400.t1.2) or (Cre01.g038600.t1.2 and Cre17.g700950.t1.2) or (Cre01.g038600.t1.2 and Cre03.g183850.t1.2) or (Cre01.g038600.t1.2 and Cre06.g306350.t1.2) or (Cre01.g038600.t1.2 and Cre07.g334800.t1.2) or (Cre01.g038600.t1.2 and Cre07.g334800.t2.1)

249. monogalatcosyldiacylglycerol 16-carbon delta4-desaturase (18:1(9Z)/16:4(4Z,7Z,10Z,13Z))
   Oxidized ferredoxin + Monogalactosyldiacylglycerol (1-(9Z)-octadecenoyl,2-(7Z,10Z,13Z)-hexadecatrienoyl, 18:1(9Z)/16:3(7Z,10Z,13Z)) + 4 NADPH + O2 => Reduced ferredoxin + 2 H2O + Monogalactosyldiacylglycerol (1-(9Z)-octadecenoyl,2-(4Z,7Z,10Z,13Z)-hexadecatetraenoyl, 18:1(9Z)/16:4(4Z,7Z,10Z,13Z)) + 4 NADP+  (chloroplast)
   Genes: Cre16.g658400.t1.2 or Cre17.g700950.t1.2 or Cre03.g183850.t1.2 or Cre06.g306350.t1.2 or Cre07.g334800.t1.2 or Cre07.g334800.t2.1

250. omega-6 desaturase (18:2(9Z,12Z)/16:4(4Z,7Z,10Z,13Z))
   Oxidized ferredoxin + Monogalactosyldiacylglycerol (1-(9Z)-octadecenoyl,2-(4Z,7Z,10Z,13Z)-hexadecatetraenoyl, 18:1(9Z)/16:4(4Z,7Z,10Z,13Z)) + 4 NADPH + O2 => Reduced ferredoxin + 2 H2O + Monogalactosyldiacylglycerol (1-(9Z,12Z)-octadecadienoyl,2-(4Z,7Z,10Z,13Z)-hexadecatetraenoyl, 18:2(9Z,12Z)/16:4(4Z,7Z,10Z,13Z)) + 4 NADP+  (chloroplast)
   Genes: (Cre13.g590500.t1.1 and Cre16.g658400.t1.2) or (Cre13.g590500.t1.1 and Cre17.g700950.t1.2) or (Cre13.g590500.t1.1 and Cre03.g183850.t1.2) or (Cre13.g590500.t1.1 and Cre06.g306350.t1.2) or (Cre13.g590500.t1.1 and Cre07.g334800.t1.2) or (Cre13.g590500.t1.1 and Cre07.g334800.t2.1)

251. omega-3 desaturase (18:3(9Z,12Z,15Z)/16:4(4Z,7Z,10Z,13Z)) (MGDG)
   Oxidized ferredoxin + Monogalactosyldiacylglycerol (1-(9Z,12Z)-octadecadienoyl,2-(4Z,7Z,10Z,13Z)-hexadecatetraenoyl, 18:2(9Z,12Z)/16:4(4Z,7Z,10Z,13Z)) + 4 NADPH + O2 => Reduced ferredoxin + 2 H2O + Monogalactosyldiacylglycerol (1-(9Z,12Z,15Z)-octadecatrienoyl,2-(4Z,7Z,10Z,13Z)-hexadecatetraenoyl, 18:3(9Z,12Z,15Z)/16:4(4Z,7Z,10Z,13Z)) + 4 NADP+  (chloroplast)
   Genes: (Cre01.g038600.t1.2 and Cre16.g658400.t1.2) or (Cre01.g038600.t1.2 and Cre17.g700950.t1.2) or (Cre01.g038600.t1.2 and Cre03.g183850.t1.2) or (Cre01.g038600.t1.2 and Cre06.g306350.t1.2) or (Cre01.g038600.t1.2 and Cre07.g334800.t1.2) or (Cre01.g038600.t1.2 and Cre07.g334800.t2.1)

252. omega-6 desaturase (18:2(9Z,12Z)/16:3(7Z,10Z,13Z)) (MGDG)
   Oxidized ferredoxin + Monogalactosyldiacylglycerol (1-(9Z)-octadecenoyl,2-(7Z,10Z,13Z)-hexadecatrienoyl, 18:1(9Z)/16:3(7Z,10Z,13Z)) + 4 NADPH + O2 => Reduced ferredoxin + 2 H2O + Monogalactosyldiacylglycerol (1-(9Z,12Z)-octadecadienoyl,2-(7Z,10Z,13Z)-hexadecatrienoyl, 18:2(9Z,12Z)/16:3(7Z,10Z,13Z)) + 4 NADP+  (chloroplast)
   Genes: (Cre13.g590500.t1.1 and Cre16.g658400.t1.2) or (Cre13.g590500.t1.1 and Cre17.g700950.t1.2) or (Cre13.g590500.t1.1 and Cre03.g183850.t1.2) or (Cre13.g590500.t1.1 and Cre06.g306350.t1.2) or (Cre13.g590500.t1.1 and Cre07.g334800.t1.2) or (Cre13.g590500.t1.1 and Cre07.g334800.t2.1)

253. monogalatcosyldiacylglycerol 16-carbon delta4-desaturase (18:2(9Z,12Z)/16:4(4Z,7Z,10Z,13Z))
   Oxidized ferredoxin + Monogalactosyldiacylglycerol (1-(9Z,12Z)-octadecadienoyl,2-(7Z,10Z,13Z)-hexadecatrienoyl, 18:2(9Z,12Z)/16:3(7Z,10Z,13Z)) + 4 NADPH + O2 => Reduced ferredoxin + 2 H2O + Monogalactosyldiacylglycerol (1-(9Z,12Z)-octadecadienoyl,2-(4Z,7Z,10Z,13Z)-hexadecatetraenoyl, 18:2(9Z,12Z)/16:4(4Z,7Z,10Z,13Z)) + 4 NADP+  (chloroplast)
   Genes: Cre16.g658400.t1.2 or Cre17.g700950.t1.2 or Cre03.g183850.t1.2 or Cre06.g306350.t1.2 or Cre07.g334800.t1.2 or Cre07.g334800.t2.1

254. omega-3 desaturase (18:3(9Z,12Z,15Z)/16:3(7Z,10Z,13Z)) (MGDG)
   Oxidized ferredoxin + Monogalactosyldiacylglycerol (1-(9Z,12Z)-octadecadienoyl,2-(7Z,10Z,13Z)-hexadecatrienoyl, 18:2(9Z,12Z)/16:3(7Z,10Z,13Z)) + 4 NADPH + O2 => Reduced ferredoxin + 2 H2O + Monogalactosyldiacylglycerol (1-(9Z,12Z,15Z)-octadecatrienoyl,2-(7Z,10Z,13Z)-hexadecatrienoyl, 18:3(9Z,12Z,15Z)/16:3(7Z,10Z,13Z)) + 4 NADP+  (chloroplast)
   Genes: (Cre01.g038600.t1.2 and Cre16.g658400.t1.2) or (Cre01.g038600.t1.2 and Cre17.g700950.t1.2) or (Cre01.g038600.t1.2 and Cre03.g183850.t1.2) or (Cre01.g038600.t1.2 and Cre06.g306350.t1.2) or (Cre01.g038600.t1.2 and Cre07.g334800.t1.2) or (Cre01.g038600.t1.2 and Cre07.g334800.t2.1)

255. omega-3 desaturase (18:3(9Z,12Z,15Z)/16:4(4Z,7Z,10Z,13Z)) (MGDG)
   Oxidized ferredoxin + Monogalactosyldiacylglycerol (1-(9Z,12Z,15Z)-octadecatrienoyl,2-(7Z,10Z,13Z)-hexadecatrienoyl, 18:3(9Z,12Z,15Z)/16:3(7Z,10Z,13Z)) + 4 NADPH + O2 => Reduced ferredoxin + 2 H2O + Monogalactosyldiacylglycerol (1-(9Z,12Z,15Z)-octadecatrienoyl,2-(4Z,7Z,10Z,13Z)-hexadecatetraenoyl, 18:3(9Z,12Z,15Z)/16:4(4Z,7Z,10Z,13Z)) + 4 NADP+  (chloroplast)
   Genes: (Cre01.g038600.t1.2 and Cre16.g658400.t1.2) or (Cre01.g038600.t1.2 and Cre17.g700950.t1.2) or (Cre01.g038600.t1.2 and Cre03.g183850.t1.2) or (Cre01.g038600.t1.2 and Cre06.g306350.t1.2) or (Cre01.g038600.t1.2 and Cre07.g334800.t1.2) or (Cre01.g038600.t1.2 and Cre07.g334800.t2.1)

256. omega-6 desaturase (18:2(9Z,12Z)/16:2(7Z,10Z)) (MGDG)
   Oxidized ferredoxin + Monogalactosyldiacylglycerol (1-(9Z)-octadecenoyl,2-(7Z,10Z)-hexadecadienoyl, 18:1(9Z)/16:2(7Z,10Z)) + 4 NADPH + O2 => Reduced ferredoxin + 2 H2O + Monogalactosyldiacylglycerol (1-(9Z,12Z)-octadecadienoyl,2-(7Z,10Z)-hexadecadienoyl, 18:2(9Z,12Z)/16:2(7Z,10Z)) + 4 NADP+  (chloroplast)
   Genes: (Cre13.g590500.t1.1 and Cre16.g658400.t1.2) or (Cre13.g590500.t1.1 and Cre17.g700950.t1.2) or (Cre13.g590500.t1.1 and Cre03.g183850.t1.2) or (Cre13.g590500.t1.1 and Cre06.g306350.t1.2) or (Cre13.g590500.t1.1 and Cre07.g334800.t1.2) or (Cre13.g590500.t1.1 and Cre07.g334800.t2.1)

257. monogalatcosyldiacylglycerol 16-carbon delta4-desaturase (18:2(9Z,12Z)/16:3(4Z,7Z,10Z))
   Oxidized ferredoxin + Monogalactosyldiacylglycerol (1-(9Z,12Z)-octadecadienoyl,2-(7Z,10Z)-hexadecadienoyl, 18:2(9Z,12Z)/16:2(7Z,10Z)) + 4 NADPH + O2 => Reduced ferredoxin + 2 H2O + Monogalactosyldiacylglycerol (1-(9Z,12Z)-octadecadienoyl,2-(4Z,7Z,10Z)-hexadecatrienoyl, 18:2(9Z,12Z)/16:3(4Z,7Z,10Z)) + 4 NADP+  (chloroplast)
   Genes: Cre16.g658400.t1.2 or Cre17.g700950.t1.2 or Cre03.g183850.t1.2 or Cre06.g306350.t1.2 or Cre07.g334800.t1.2 or Cre07.g334800.t2.1

258. omega-3 desaturase (18:2(9Z,12Z)/16:4(4Z,7Z,10Z,13Z))
   Oxidized ferredoxin + Monogalactosyldiacylglycerol (1-(9Z,12Z)-octadecadienoyl,2-(4Z,7Z,10Z)-hexadecatrienoyl, 18:2(9Z,12Z)/16:3(4Z,7Z,10Z)) + 4 NADPH + O2 => Reduced ferredoxin + 2 H2O + Monogalactosyldiacylglycerol (1-(9Z,12Z)-octadecadienoyl,2-(4Z,7Z,10Z,13Z)-hexadecatetraenoyl, 18:2(9Z,12Z)/16:4(4Z,7Z,10Z,13Z)) + 4 NADP+  (chloroplast)
   Genes: (Cre01.g038600.t1.2 and Cre16.g658400.t1.2) or (Cre01.g038600.t1.2 and Cre17.g700950.t1.2) or (Cre01.g038600.t1.2 and Cre03.g183850.t1.2) or (Cre01.g038600.t1.2 and Cre06.g306350.t1.2) or (Cre01.g038600.t1.2 and Cre07.g334800.t1.2) or (Cre01.g038600.t1.2 and Cre07.g334800.t2.1)

259. omega-3 desaturase (18:3(9Z,12Z,15Z)/16:3(4Z,7Z,10Z)) (MGDG)
   Oxidized ferredoxin + Monogalactosyldiacylglycerol (1-(9Z,12Z)-octadecadienoyl,2-(4Z,7Z,10Z)-hexadecatrienoyl, 18:2(9Z,12Z)/16:3(4Z,7Z,10Z)) + 4 NADPH + O2 => Reduced ferredoxin + 2 H2O + Monogalactosyldiacylglycerol (1-(9Z,12Z,15Z)-octadecatrienoyl,2-(4Z,7Z,10Z)-hexadecatrienoyl, 18:3(9Z,12Z,15Z)/16:3(4Z,7Z,10Z)) + 4 NADP+  (chloroplast)
   Genes: (Cre01.g038600.t1.2 and Cre16.g658400.t1.2) or (Cre01.g038600.t1.2 and Cre17.g700950.t1.2) or (Cre01.g038600.t1.2 and Cre03.g183850.t1.2) or (Cre01.g038600.t1.2 and Cre06.g306350.t1.2) or (Cre01.g038600.t1.2 and Cre07.g334800.t1.2) or (Cre01.g038600.t1.2 and Cre07.g334800.t2.1)

260. monogalatcosyldiacylglycerol 16-carbon delta4-desaturase (18:3(9Z,12Z,15Z)/16:4(4Z,7Z,10Z,13Z))
   Oxidized ferredoxin + Monogalactosyldiacylglycerol (1-(9Z,12Z,15Z)-octadecatrienoyl,2-(4Z,7Z,10Z)-hexadecatrienoyl, 18:3(9Z,12Z,15Z)/16:3(4Z,7Z,10Z)) + 4 NADPH + O2 => Reduced ferredoxin + 2 H2O + Monogalactosyldiacylglycerol (1-(9Z,12Z,15Z)-octadecatrienoyl,2-(4Z,7Z,10Z,13Z)-hexadecatetraenoyl, 18:3(9Z,12Z,15Z)/16:4(4Z,7Z,10Z,13Z)) + 4 NADP+  (chloroplast)
   Genes: Cre16.g658400.t1.2 or Cre17.g700950.t1.2 or Cre03.g183850.t1.2 or Cre06.g306350.t1.2 or Cre07.g334800.t1.2 or Cre07.g334800.t2.1

261. omega-3 desaturase (18:2(9Z,12Z)/16:3(7Z,10Z,13Z)) (MGDG)
   Oxidized ferredoxin + Monogalactosyldiacylglycerol (1-(9Z,12Z)-octadecadienoyl,2-(7Z,10Z)-hexadecadienoyl, 18:2(9Z,12Z)/16:2(7Z,10Z)) + 4 NADPH + O2 => Reduced ferredoxin + 2 H2O + Monogalactosyldiacylglycerol (1-(9Z,12Z)-octadecadienoyl,2-(7Z,10Z,13Z)-hexadecatrienoyl, 18:2(9Z,12Z)/16:3(7Z,10Z,13Z)) + 4 NADP+  (chloroplast)
   Genes: (Cre01.g038600.t1.2 and Cre16.g658400.t1.2) or (Cre01.g038600.t1.2 and Cre17.g700950.t1.2) or (Cre01.g038600.t1.2 and Cre03.g183850.t1.2) or (Cre01.g038600.t1.2 and Cre06.g306350.t1.2) or (Cre01.g038600.t1.2 and Cre07.g334800.t1.2) or (Cre01.g038600.t1.2 and Cre07.g334800.t2.1)

262. omega-3 desaturase (18:3(9Z,12Z,15Z)/16:2(7Z,10Z)) (MGDG)
   Oxidized ferredoxin + Monogalactosyldiacylglycerol (1-(9Z,12Z)-octadecadienoyl,2-(7Z,10Z)-hexadecadienoyl, 18:2(9Z,12Z)/16:2(7Z,10Z)) + 4 NADPH + O2 => Reduced ferredoxin + 2 H2O + Monogalactosyldiacylglycerol (1-(9Z,12Z,15Z)-octadecatrienoyl,2-(7Z,10Z)-hexadecadienoyl, 18:3(9Z,12Z,15Z)/16:2(7Z,10Z)) + 4 NADP+  (chloroplast)
   Genes: (Cre01.g038600.t1.2 and Cre16.g658400.t1.2) or (Cre01.g038600.t1.2 and Cre17.g700950.t1.2) or (Cre01.g038600.t1.2 and Cre03.g183850.t1.2) or (Cre01.g038600.t1.2 and Cre06.g306350.t1.2) or (Cre01.g038600.t1.2 and Cre07.g334800.t1.2) or (Cre01.g038600.t1.2 and Cre07.g334800.t2.1)

263. monogalatcosyldiacylglycerol 16-carbon delta4-desaturase (18:3(9Z,12Z,15Z)/16:3(4Z,7Z,10Z))
   Oxidized ferredoxin + Monogalactosyldiacylglycerol (1-(9Z,12Z,15Z)-octadecatrienoyl,2-(7Z,10Z)-hexadecadienoyl, 18:3(9Z,12Z,15Z)/16:2(7Z,10Z)) + 4 NADPH + O2 => Reduced ferredoxin + 2 H2O + Monogalactosyldiacylglycerol (1-(9Z,12Z,15Z)-octadecatrienoyl,2-(4Z,7Z,10Z)-hexadecatrienoyl, 18:3(9Z,12Z,15Z)/16:3(4Z,7Z,10Z)) + 4 NADP+  (chloroplast)
   Genes: Cre16.g658400.t1.2 or Cre17.g700950.t1.2 or Cre03.g183850.t1.2 or Cre06.g306350.t1.2 or Cre07.g334800.t1.2 or Cre07.g334800.t2.1

264. omega-3 desaturase (18:3(9Z,12Z,15Z)/16:3(7Z,10Z,13Z)) (MGDG)
   Oxidized ferredoxin + Monogalactosyldiacylglycerol (1-(9Z,12Z,15Z)-octadecatrienoyl,2-(7Z,10Z)-hexadecadienoyl, 18:3(9Z,12Z,15Z)/16:2(7Z,10Z)) + 4 NADPH + O2 => Reduced ferredoxin + 2 H2O + Monogalactosyldiacylglycerol (1-(9Z,12Z,15Z)-octadecatrienoyl,2-(7Z,10Z,13Z)-hexadecatrienoyl, 18:3(9Z,12Z,15Z)/16:3(7Z,10Z,13Z)) + 4 NADP+  (chloroplast)
   Genes: (Cre01.g038600.t1.2 and Cre16.g658400.t1.2) or (Cre01.g038600.t1.2 and Cre17.g700950.t1.2) or (Cre01.g038600.t1.2 and Cre03.g183850.t1.2) or (Cre01.g038600.t1.2 and Cre06.g306350.t1.2) or (Cre01.g038600.t1.2 and Cre07.g334800.t1.2) or (Cre01.g038600.t1.2 and Cre07.g334800.t2.1)

265. omega-6 desaturase (18:2(9Z,12Z)/16:1(7Z)) (MGDG)
   Oxidized ferredoxin + Monogalactosyldiacylglycerol (1-(9Z)-octadecenoyl,2-(7Z)-hexadecenoyl, 18:1(9Z)/16:1(7Z)) + 4 NADPH + O2 => Reduced ferredoxin + 2 H2O + Monogalactosyldiacylglycerol (1-(9Z,12Z)-octadecadienoyl,2-(7Z)-hexadecenoyl, 18:2(9Z,12Z)/16:1(7Z)) + 4 NADP+  (chloroplast)
   Genes: (Cre13.g590500.t1.1 and Cre16.g658400.t1.2) or (Cre13.g590500.t1.1 and Cre17.g700950.t1.2) or (Cre13.g590500.t1.1 and Cre03.g183850.t1.2) or (Cre13.g590500.t1.1 and Cre06.g306350.t1.2) or (Cre13.g590500.t1.1 and Cre07.g334800.t1.2) or (Cre13.g590500.t1.1 and Cre07.g334800.t2.1)

266. omega-6 desaturase (18:2(9Z,12Z)/16:2(7Z,10Z)) (MGDG)
   Oxidized ferredoxin + Monogalactosyldiacylglycerol (1-(9Z,12Z)-octadecadienoyl,2-(7Z)-hexadecenoyl, 18:2(9Z,12Z)/16:1(7Z)) + 4 NADPH + O2 => Reduced ferredoxin + 2 H2O + Monogalactosyldiacylglycerol (1-(9Z,12Z)-octadecadienoyl,2-(7Z,10Z)-hexadecadienoyl, 18:2(9Z,12Z)/16:2(7Z,10Z)) + 4 NADP+  (chloroplast)
   Genes: (Cre13.g590500.t1.1 and Cre16.g658400.t1.2) or (Cre13.g590500.t1.1 and Cre17.g700950.t1.2) or (Cre13.g590500.t1.1 and Cre03.g183850.t1.2) or (Cre13.g590500.t1.1 and Cre06.g306350.t1.2) or (Cre13.g590500.t1.1 and Cre07.g334800.t1.2) or (Cre13.g590500.t1.1 and Cre07.g334800.t2.1)

267. omega-6 desaturase (18:1(9Z)/16:2(7Z,10Z)) (DGDG)
   Digalactosyldiacylglycerol (1-(9Z)-octadecenoyl,2-(7Z)-hexadecenoyl, 18:1(9Z)/16:1(7Z)) + Oxidized ferredoxin + 4 NADPH + O2 => Digalactosyldiacylglycerol (1-(9Z)-octadecenoyl,2-(7Z,10Z)-hexadecadienoyl, 18:1(9Z)/16:2(7Z,10Z)) + Reduced ferredoxin + 2 H2O + 4 NADP+  (chloroplast)
   Genes: (Cre13.g590500.t1.1 and Cre16.g658400.t1.2) or (Cre06.g288650.t1.2 and Cre16.g658400.t1.2) or (Cre13.g590500.t1.1 and Cre17.g700950.t1.2) or (Cre06.g288650.t1.2 and Cre17.g700950.t1.2) or (Cre13.g590500.t1.1 and Cre03.g183850.t1.2) or (Cre06.g288650.t1.2 and Cre03.g183850.t1.2) or (Cre13.g590500.t1.1 and Cre06.g306350.t1.2) or (Cre06.g288650.t1.2 and Cre06.g306350.t1.2) or (Cre13.g590500.t1.1 and Cre07.g334800.t1.2) or (Cre06.g288650.t1.2 and Cre07.g334800.t1.2) or (Cre13.g590500.t1.1 and Cre07.g334800.t2.1) or (Cre06.g288650.t1.2 and Cre07.g334800.t2.1)

268. digalatcosyldiacylglycerol 16-carbon delta4-desaturase (18:1(9Z)/16:3(4Z,7Z,10Z))
   Digalactosyldiacylglycerol (1-(9Z)-octadecenoyl,2-(7Z,10Z)-hexadecadienoyl, 18:1(9Z)/16:2(7Z,10Z)) + Oxidized ferredoxin + 4 NADPH + O2 => Digalactosyldiacylglycerol (1-(9Z)-octadecenoyl,2-(4Z,7Z,10Z)-hexadecatrienoyl, 18:1(9Z)/16:3(4Z,7Z,10Z)) + Reduced ferredoxin + 2 H2O + 4 NADP+  (chloroplast)
   Genes: Cre16.g658400.t1.2 or Cre17.g700950.t1.2 or Cre03.g183850.t1.2 or Cre06.g306350.t1.2 or Cre07.g334800.t1.2 or Cre07.g334800.t2.1

269. omega-6 desaturase (18:2(9Z,12Z)/16:3(4Z,7Z,10Z))
   Digalactosyldiacylglycerol (1-(9Z)-octadecenoyl,2-(4Z,7Z,10Z)-hexadecatrienoyl, 18:1(9Z)/16:3(4Z,7Z,10Z)) + Oxidized ferredoxin + 4 NADPH + O2 => Digalactosyldiacylglycerol (1-(9Z,12Z)-octadecadienoyl,2-(4Z,7Z,10Z)-hexadecatrienoyl, 18:2(9Z,12Z)/16:3(4Z,7Z,10Z)) + Reduced ferredoxin + 2 H2O + 4 NADP+  (chloroplast)
   Genes: (Cre13.g590500.t1.1 and Cre16.g658400.t1.2) or (Cre06.g288650.t1.2 and Cre16.g658400.t1.2) or (Cre13.g590500.t1.1 and Cre17.g700950.t1.2) or (Cre06.g288650.t1.2 and Cre17.g700950.t1.2) or (Cre13.g590500.t1.1 and Cre03.g183850.t1.2) or (Cre06.g288650.t1.2 and Cre03.g183850.t1.2) or (Cre13.g590500.t1.1 and Cre06.g306350.t1.2) or (Cre06.g288650.t1.2 and Cre06.g306350.t1.2) or (Cre13.g590500.t1.1 and Cre07.g334800.t1.2) or (Cre06.g288650.t1.2 and Cre07.g334800.t1.2) or (Cre13.g590500.t1.1 and Cre07.g334800.t2.1) or (Cre06.g288650.t1.2 and Cre07.g334800.t2.1)

270. digalactosyl-diacylglycerol galactohydrolase (18:2(9Z,12Z)/16:3(4Z,7Z,10Z))
   Digalactosyldiacylglycerol (1-(9Z,12Z)-octadecadienoyl,2-(4Z,7Z,10Z)-hexadecatrienoyl, 18:2(9Z,12Z)/16:3(4Z,7Z,10Z)) + H2O => D-Galactose + Monogalactosyldiacylglycerol (1-(9Z,12Z)-octadecadienoyl,2-(4Z,7Z,10Z)-hexadecatrienoyl, 18:2(9Z,12Z)/16:3(4Z,7Z,10Z))  (chloroplast)
   Genes: Cre01.g026250.t1.2

271. omega-3 desaturase (18:3(9Z,12Z,15Z)/16:3(4Z,7Z,10Z)) (DGDG)
   Digalactosyldiacylglycerol (1-(9Z,12Z)-octadecadienoyl,2-(4Z,7Z,10Z)-hexadecatrienoyl, 18:2(9Z,12Z)/16:3(4Z,7Z,10Z)) + Oxidized ferredoxin + 4 NADPH + O2 => Digalactosyldiacylglycerol (1-(9Z,12Z,15Z)-octadecatrienoyl,2-(4Z,7Z,10Z)-hexadecatrienoyl, 18:3(9Z,12Z,15Z)/16:3(4Z,7Z,10Z)) + Reduced ferredoxin + 2 H2O + 4 NADP+  (chloroplast)
   Genes: (Cre01.g038600.t1.2 and Cre16.g658400.t1.2) or (Cre01.g038600.t1.2 and Cre17.g700950.t1.2) or (Cre01.g038600.t1.2 and Cre03.g183850.t1.2) or (Cre01.g038600.t1.2 and Cre06.g306350.t1.2) or (Cre01.g038600.t1.2 and Cre07.g334800.t1.2) or (Cre01.g038600.t1.2 and Cre07.g334800.t2.1)